A KEGG organism pathway
Organism: Leptotrichia sp. oral taxon 212 (Prokaryotes > Bacteria > Fusobacteriota > Leptotrichia)
Projected from a reference pathway through KEGG orthologs, so not all of it need apply to this organism.
Only part of this genome's gene assignments is listed here.

Reactions:
  Acetoacetyl-CoA + Acetyl-CoA => (S)-3-Hydroxy-3-methylglutaryl-CoA. (S)-3-Hydroxy-3-methylglutaryl-CoA + CoA <=> Acetyl-CoA + H2O + Acetoacetyl-CoA (R01978, EC 2.3.3.10). Catalysed by hydroxymethylglutaryl-CoA synthase: AMK43_04170.
  Pyruvate => Acetyl-CoA. Acetyl-CoA + Formate <=> CoA + Pyruvate (R00212, EC 2.3.1.54). Catalysed by formate C-acetyltransferase: AMK43_08350.
  Pyruvate => Acetyl-CoA. 2 Reduced ferredoxin + Acetyl-CoA + CO2 + 2 H+ <=> 2 Oxidized ferredoxin + Pyruvate + CoA (R01196, EC 1.2.7.1). Catalysed by pyruvate-ferredoxin/flavodoxin oxidoreductase: AMK43_01155.
  Crotonoyl-CoA => Butanoyl-CoA. Butanoyl-CoA + NAD+ <=> Crotonoyl-CoA + NADH + H+ (R01171, EC 1.3.1.44). Catalysed by enoyl-[acyl-carrier protein] reductase / trans-2-enoyl-CoA reductase (NAD+): AMK43_04395.

Name of this pathway: Butanoate metabolism - Leptotrichia sp. oral taxon 212
KEGG pathway leo00650
Class: Metabolism > Carbohydrate metabolism
